AGORA2 Escherichia coli EC302 04, a genome-scale metabolic model of Escherichia coli EC302 04: subsystems with one or two reactions

Zeatin biosynthesis
1. 2-Isopentenyl-diphosphate:ATP delta2-isopentenyltransferase (2IPDPIPT)
   ATP + Dimethylallyl diphosphate + proton <=> Isopentenyladenosine-5-triphosphate + Diphosphate  (cytosol)
   Genes: WP_000764731.1 or C381_RS12890
2. 2-Isopentenyl-diphosphate:ADP delta2-isopentenyltransferase (IPDPIPT)
   ADP + Dimethylallyl diphosphate + proton <=> Isopnetenyladenosine-5-diphosphate + Diphosphate  (cytosol)
   Genes: WP_000764731.1 or C381_RS12890

Toluene degradation
1. (3S)-3-Hydroxyacyl-CoA:NAD+ oxidoreductase (3HACOAOR)
   (Hydroxymethylphenyl)succinyl-CoA + Nicotinamide adenine dinucleotide <=> Benzoylsuccinyl-CoA + proton + Nicotinamide adenine dinucleotide - reduced  (cytosol)
   Genes: C381_RS16310 or C381_RS00145 or C381_RS06555
2. 4-Carboxymethyl-4-methylbut-2-en-1,4-olide methylmutase (CMMBMM)
   4-Methylmuconolactone <=> 3-Methylmuconolactone  (cytosol)
   Genes: WP_001295318.1

Carbon fixation pathways in prokaryotes
1. 3-Hydroxypropionyl-CoA hydro-lyase (3HPCOAHL)
   3-hydroxypropanoyl-CoA(4-) <=> Water + acryloyl-CoA(4-)  (cytosol)
   Genes: (C381_RS06555 or C381_RS16310) or (C381_RS20570 or WP_001069467.1)

Glycine, serine and threonine metabolism
1. 2-Aminobut-2-enoate aminohydrolase (spontaneous) (ABAH)
   2-Aminobut-2-enoate + Water <=> 2-Oxobutanoate + Ammonium  (cytosol)
   Genes: C381_RS20230

Atrazine degradation
1. biuret amidohydrolase (BUAMDH)
   Biuret + Water <=> Allophanate + Ammonium  (cytosol)
   Genes: WP_000114984.1 or C381_RS20690
2. Biuret amidohydrolase (BURTADH)
   Biuret + Water + proton <=> Carbon dioxide + Ammonium + Urea  (cytosol)
   Genes: WP_000114984.1 or C381_RS20690

Transport, extracellular
1. Benzamide diffusion extracellular to periplasm (BZAMtex)
   Benzamide [extracellular space] <=> Benzamide [periplasm]

C5-branched dibasic acid metabolism
1. (3S)-citryl-CoA oxaloacetate-lyase (acetyl-CoA-forming) (CCOAOAAL)
   (3S)-Citryl-CoA <=> Acetyl-CoA + proton + Oxaloacetate  (cytosol)
   Genes: WP_000478686.1 or C381_RS15465

Oxidative phosphorylation
1. Cytochrome c peroxidase (CCP), EC 1.11.1.5
   2 Ferrocytochrome C + Hydrogen peroxide + 2 proton => 2 Ferricytochrome c + 2 Water  (cytosol)
   Genes: WP_000784812.1
2. Inorganic Diphosphatase (PPA), EC 3.6.1.1
   Water + Diphosphate => proton + 2 hydrogenphosphate  (cytosol)
   Genes: (WP_000055075.1 or C381_RS00310) or WP_000917124.1

Steroid metabolism
1. 3alpha,7alpha,24-trihydroxy-5beta-cholestanoyl-CoA oxidoreductase (NAD) (CE5166OR)
   25(S)-trihydroxycoprostanoyl-CoA + Nicotinamide adenine dinucleotide <=> 3a,7a-Dihydroxy-5b-24-oxocholestanoyl-CoA + proton + Nicotinamide adenine dinucleotide - reduced  (cytosol)
   Genes: C381_RS06555 or C381_RS00145 or C381_RS16310
2. 11-Deoxycorticosterone ketol-isomerase (DOCTNKI)
   11-deoxycorticosterone <=> 20-Hydroxy-3-oxopregn-4-en-21-al  (cytosol)
   Genes: C381_RS13910 or WP_000724153.1

Biosynthesis of siderophore group nonribosomal peptides
1. isochorismatase (ICHORT), EC 3.3.2.1
   Water + Isochorismate => 2,3-Dihydro-2,3-dihydroxybenzoate + Pyruvate  (cytosol)
   Genes: C381_RS07695 or WP_001007120.1
2. 2,3-dihydro-2,3-dihydroxybenzoate dehydrogenase (DHBD), EC 1.3.1.28
   2,3-Dihydro-2,3-dihydroxybenzoate + Nicotinamide adenine dinucleotide <=> 2,3-Dihydroxybenzoate + proton + Nicotinamide adenine dinucleotide - reduced  (cytosol)
   Genes: C381_RS07700

Polyketide sugar unit biosynthesis
1. CDP-4-dehydro-3,6-dideoxy-D-glucose:NAD+ 3-oxydoreductase (DHDDOGOR)
   CDP-4-dehydro-3-6-dideoxy-D-glucose + Water + Nicotinamide adenine dinucleotide <=> CDP-4-dehydro-6-deoxy-D-glucose + proton + Nicotinamide adenine dinucleotide - reduced  (cytosol)
   Genes: WP_000643332.1 or WP_000667015.1
2. CDP-4-dehydro-3,6-dideoxy-D-glucose:NADP+ 3-oxydoreductase (DHDGOR)
   CDP-4-dehydro-3-6-dideoxy-D-glucose + Water + Nicotinamide adenine dinucleotide phosphate <=> CDP-4-dehydro-6-deoxy-D-glucose + proton + Nicotinamide adenine dinucleotide phosphate - reduced  (cytosol)
   Genes: WP_000643332.1 or WP_000667015.1

Nicotine degradation
1. 2,3-Dimethylmalate pyruvate-lyase (DMMPL)
   2,3-Dimethylmalate <=> Propionate + Pyruvate  (cytosol)
   Genes: WP_000639996.1

Primary amine metabolism
1. NADH:trimethylamine-N-oxide oxidoreductase, irreversible (FTMAORi)
   Flavin adenine dinucleotide oxidized + Water + trimethylamine => Flavin adenine dinucleotide reduced + proton + Trimethylamine N-oxide  (cytosol)
   Genes: C381_RS20460 or C381_RS21520
2. NADH:trimethylamine-N-oxide oxidorductase, irreversible (NTMAORi)
   2 proton + Nicotinamide adenine dinucleotide - reduced + Trimethylamine N-oxide => Water + Nicotinamide adenine dinucleotide + trimethylamine  (cytosol)
   Genes: C381_RS21520 or C381_RS20460

Diterpenoid biosynthesis
1. (Gibberellin-9),2-oxoglutarate:oxygen oxidoreductase (3beta-hydroxylating) (G92OGLUOR)
   2-Oxoglutarate + Gibberellin A9 + O2 <=> Carbon dioxide + Gibberellin A4 + Succinate  (cytosol)
   Genes: WP_000004073.1
2. (Gibberellin-20),2-oxoglutarate:oxygen oxidoreductase (3beta-hydroxylating) (GOGOR)
   2-Oxoglutarate + Gibberellin 20 + O2 => Carbon dioxide + Gibberellin 1 + Succinate  (cytosol)
   Genes: WP_000004073.1

Heparan sulfate degradation
1. B-galactosidase (Lactulose) (GALASE_LACTL)
   Water + Lactulose => D-Fructose + D-Galactose  (cytosol)
   Genes: 1230480.3.3738_12.peg

tRNA Charging
1. glutamyl-tRNA reductase (GLUTRR), EC 1.2.1.70
   L-Glutamyl-tRNA(Glu) + proton + Nicotinamide adenine dinucleotide phosphate - reduced => L-Glutamate 1-semialdehyde + Nicotinamide adenine dinucleotide phosphate + tRNA (Glu)  (cytosol)
   Genes: WP_001299679.1 or C381_RS06825
2. Glutamyl-tRNA synthetase (GLUTRS), EC 6.1.1.17
   ATP + L-glutamate + tRNA (Glu) => AMP + L-Glutamyl-tRNA(Glu) + Diphosphate  (cytosol)
   Genes: C381_RS20610

Glycosphingolipid metabolism
1. Beta-Galactosidase (HMR_0819), EC 3.2.1.23
   gibberellin A1(1-) + Water => GA2 + D-Galactose  (cytosol)
   Genes: C381_RS18870

Arachidonic acid metabolism
1. Glutathione Peroxidase (HMR_0960), EC 1.11.1.9
   5(S)-HPETE(1-) + 2 Reduced glutathione => 5(S)-HETE + Oxidized glutathione + Water  (cytosol)
   Genes: WP_001154187.1 or C381_RS09165

Bile acid synthesis
1. Propanoyl Coenzyme A C-Acyltransferase cytosolic (HMR_1710c)
   3a,7a-Dihydroxy-5b-24-oxocholestanoyl-CoA + Coenzyme A => chenodeoxycholoyl coenzyme a + Propanoyl-CoA  (cytosol)
   Genes: C381_RS18860 or WP_024185241.1
2. Alcohol Dehydrogenase Bile Acid Biosynthesis (r0739)
   Nicotinamide adenine dinucleotide + 5beta-cholestane-3alpha,7alpha,26-triol <=> proton + Nicotinamide adenine dinucleotide - reduced + 3alpha,7alpha-dihydroxy-5beta-cholestan-26-al  (cytosol)
   Genes: C381_RS00110 or WP_001058800.1 or C381_RS11585 or C381_RS18780 or C381_RS21920 or C381_RS10020 or WP_000645211.1 or C381_RS15905 or WP_032357547.1

Histone phosphorylation
1. [Protein]-L-serine epimerase (LSERE)
   Protein serine <=> [Protein]-D-serine  (cytosol)
   Genes: WP_000201819.1 or C381_RS10510
2. ATP:protein-L-histidine N(pi)-phosphotransferase (PHPT)
   ATP + Protein histidine => ADP + proton + Protein N-pros-phosphohistidine  (cytosol)
   Genes: WP_000095707.1 or C381_RS12590 or C381_RS07115

Limonene and pinene degradation
1. cis-2-Methyl-5-isopropylhexa-2,5-dienal dehydrogenase (MIPHDDH)
   cis-2-Methyl-5-isopropylhexa-2,5-dienal + Water + Nicotinamide adenine dinucleotide <=> cis-2-Methyl-5-isopropylhexa-2,5-dienoic acid + 2 proton + Nicotinamide adenine dinucleotide - reduced  (cytosol)
   Genes: C381_RS17345 or WP_001289165.1 or WP_000799962.1
2. trans-2-Methyl-5-isopropylhexa-2,5-dienal dehydrogenase (TMIPHDH)
   Water + Nicotinamide adenine dinucleotide + trans-2-Methyl-5-isopropylhexa-2,5-dienal <=> 2 proton + Nicotinamide adenine dinucleotide - reduced + trans-2-Methyl-5-isopropylhexa-2,5-dienoic acid  (cytosol)
   Genes: C381_RS17345 or WP_001289165.1 or WP_000799962.1

Naphthalene degradation
1. Spore photoproduct lyase (EC 4.1.99.-) (NP2MSUCCS)
   2-Methylnaphthalene + Fumarate => Naphthyl-2-methyl-succinic acid  (cytosol)
   Genes: WP_001076997.1
2. Acetyl-CoA:acetoacetyl-CoA transferase, alpha subunit (EC 2.8.3.8) (SNCOAT), EC 2.8.3.-
   Naphthyl-2-methyl-succinic acid + Succinyl-CoA <=> Naphthyl-2-methyl-succinyl-CoA + Succinate  (cytosol)
   Genes: (C381_RS09075 or C381_RS02560) and (C381_RS09075 or C381_RS02555)

D-Arginine and D-ornithine metabolism
1. Ornithine racemase (ORNR)
   Ornithine <=> D-ornithinium(1+)  (cytosol)
   Genes: C381_RS06555 or C381_RS16310

Cyanoamino acid metabolism
1. (Z)-phenylacetaldehyde-oxime hydro-lyase (PACALDOHL)
   (Z)-Phenylacetaldehyde oxime <=> Benzyl cyanide + Water  (cytosol)
   Genes: C381_RS06685 or WP_000197824.1 or C381_RS01195

CoA catabolism
1. (R)-Pantetheine Amidohydrolase (PNTEH), EC 3.5.1.92
   Water + pantetheine => cysteaminium + (R)-Pantothenate  (cytosol)
   Genes: C381_RS09335 or WP_000368472.1
2. ATP:Pantothenate 4-Phosphotransferase (r0679), EC 2.7.1.33
   N-[(R)-pantothenoyl]-L-cysteinate + ATP <=> N-((R)-4-Phosphopantothenoyl)-L-cysteine + ADP + proton  (cytosol)
   Genes: C381_RS22970

Lipoate metabolism
1. RE1944 (RE1944C), EC 2.3.1.65
   ATP + Lipoate <=> lipoyl-AMP(1-) + Diphosphate  (cytosol)
   Genes: C381_RS04335 or C381_RS04330

Isoquinoline alkaloid biosynthesis
1. (R)-reticuline:NADP+ oxidoreductase (RTCLNOR)
   1,2-Dehydroreticulinium + Nicotinamide adenine dinucleotide phosphate - reduced <=> Nicotinamide adenine dinucleotide phosphate + (R)-Reticuline  (cytosol)
   Genes: C381_RS17755
2. S-Adenosyl-L-methionine:unsaturated-phospholipid methyltransferase (SALMMT)
   S-Adenosyl-L-methionine + Phospholipid olefinic fatty acid <=> S-Adenosyl-L-homocysteine + proton + Phospholipid methylene fatty acid  (cytosol)
   Genes: C381_RS16365

Carbon fixation in photosynthetic organisms
1. Sedoheptulose 1,7-bisphosphate 1-phosphohydrolase (S17BPH)
   Water + Sedoheptulose 1,7-bisphosphate => hydrogenphosphate + Sedoheptulose 7-phosphate  (cytosol)
   Genes: C381_RS01570

Selenoamino acid metabolism
1. Se-Adenosylselenohomocysteine Hydrolase (SEAHCYSHYD), EC 3.3.1.1
   Water + Se-Adenosylselenohomocysteine => Adenosine + Selenohomocysteine  (cytosol)
   Genes: WP_001007120.1
2. Selenophosphate Synthase (SELNPS), EC 2.7.9.3
   ATP + Water + Selenide => AMP + hydrogenphosphate + Selenophosphate  (cytosol)
   Genes: C381_RS09430 or (WP_000371928.1 or WP_001469177.1)